One subsystem of ecModel_batch (SysBioChalmers/EnzymeConstrained_humanModels), a genome-scale metabolic model of Homo sapiens: 129 reactions and 49 genes.

1. (arm)
   H+ + histidine => pmet_HMR_4428  (cytosol)
   Genes: DDC or HDC

2. (No1)
   pmet_HMR_4428 [cytosol] + 0.00011201 prot_P20711 [extracellular] => CO2 [cytosol] + histamine [cytosol]
   Genes: DDC

3. (No1)
   histamine [cytosol] + SAM [cytosol] + 5.008e-05 prot_P50135 [extracellular] => H+ [cytosol] + N-methylhistamine [cytosol] + SAH [cytosol]
   Genes: HNMT

4. (arm)
   H2O + N-methylhistamine + O2 => pmet_HMR_4430  (cytosol)
   Genes: AOC1 or MAOB or AOC3 or AOC2 or MAOA

5. (No1)
   6.9444e-05 prot_P19801 [extracellular] + pmet_HMR_4430 [cytosol] => H+ [cytosol] + H2O2 [cytosol] + methylimidazole-acetaldehyde [cytosol] + NH3 [cytosol]
   Genes: AOC1

6. (arm)
   H2O + methylimidazole-acetaldehyde + NAD+ => pmet_HMR_4431  (cytosol)
   Genes: ALDH3B1 or ALDH3A1 or ALDH3B2 or ALDH1A3

7. (No1)
   6.132e-06 prot_P43353 [extracellular] + pmet_HMR_4431 [cytosol] => 2 H+ [cytosol] + methylimidazoleacetic acid [cytosol] + NADH [cytosol]
   Genes: ALDH3B1

8. (No2)
   6.132e-06 prot_P30838 [extracellular] + pmet_HMR_4431 [cytosol] => 2 H+ [cytosol] + methylimidazoleacetic acid [cytosol] + NADH [cytosol]
   Genes: ALDH3A1

9. (No3)
   6.132e-06 prot_P48448 [extracellular] + pmet_HMR_4431 [cytosol] => 2 H+ [cytosol] + methylimidazoleacetic acid [cytosol] + NADH [cytosol]
   Genes: ALDH3B2

10. (No4)
   6.132e-06 prot_P47895 [extracellular] + pmet_HMR_4431 [cytosol] => 2 H+ [cytosol] + methylimidazoleacetic acid [cytosol] + NADH [cytosol]
   Genes: ALDH1A3

11. (No2)
   5.144e-05 prot_P27338 [extracellular] + pmet_HMR_4430 [cytosol] => H+ [cytosol] + H2O2 [cytosol] + methylimidazole-acetaldehyde [cytosol] + NH3 [cytosol]
   Genes: MAOB

12. (No3)
   2.5253e-06 prot_Q16853 [extracellular] + pmet_HMR_4430 [cytosol] => H+ [cytosol] + H2O2 [cytosol] + methylimidazole-acetaldehyde [cytosol] + NH3 [cytosol]
   Genes: AOC3

13. (No4)
   2.5253e-06 prot_O75106 [extracellular] + pmet_HMR_4430 [cytosol] => H+ [cytosol] + H2O2 [cytosol] + methylimidazole-acetaldehyde [cytosol] + NH3 [cytosol]
   Genes: AOC2

14. (No5)
   5.144e-05 prot_P21397 [extracellular] + pmet_HMR_4430 [cytosol] => H+ [cytosol] + H2O2 [cytosol] + methylimidazole-acetaldehyde [cytosol] + NH3 [cytosol]
   Genes: MAOA

15. (arm)
   H2O + histamine + O2 => pmet_HMR_8783  (cytosol)
   Genes: AOC1 or AOC3 or AOC2

16. (No1)
   3.3307e-08 prot_P19801 [extracellular] + pmet_HMR_8783 [cytosol] => H+ [cytosol] + H2O2 [cytosol] + imidazole-4-acetaldehyde [cytosol] + NH3 [cytosol]
   Genes: AOC1

17. (arm)
   H2O + imidazole-4-acetaldehyde + NAD+ => pmet_HMR_8784  (cytosol)
   Genes: ALDH3A2 or ALDH2 or ALDH1B1 or ALDH9A1 or ALDH7A1

18. (No1)
   7.9365e-05 prot_P51648 [extracellular] + pmet_HMR_8784 [cytosol] => 2 H+ [cytosol] + imidazole-4-acetate [cytosol] + NADH [cytosol]
   Genes: ALDH3A2

19. (No2)
   7.9365e-05 prot_P05091 [extracellular] + pmet_HMR_8784 [cytosol] => 2 H+ [cytosol] + imidazole-4-acetate [cytosol] + NADH [cytosol]
   Genes: ALDH2

20. (No3)
   7.9365e-05 prot_P30837 [extracellular] + pmet_HMR_8784 [cytosol] => 2 H+ [cytosol] + imidazole-4-acetate [cytosol] + NADH [cytosol]
   Genes: ALDH1B1

21. (No4)
   7.9365e-05 prot_P49189 [extracellular] + pmet_HMR_8784 [cytosol] => 2 H+ [cytosol] + imidazole-4-acetate [cytosol] + NADH [cytosol]
   Genes: ALDH9A1

22. (No5)
   7.9365e-05 prot_P49419 [extracellular] + pmet_HMR_8784 [cytosol] => 2 H+ [cytosol] + imidazole-4-acetate [cytosol] + NADH [cytosol]
   Genes: ALDH7A1

23. (No2)
   2.5253e-06 prot_Q16853 [extracellular] + pmet_HMR_8783 [cytosol] => H+ [cytosol] + H2O2 [cytosol] + imidazole-4-acetaldehyde [cytosol] + NH3 [cytosol]
   Genes: AOC3

24. (No3)
   2.5253e-06 prot_O75106 [extracellular] + pmet_HMR_8783 [cytosol] => H+ [cytosol] + H2O2 [cytosol] + imidazole-4-acetaldehyde [cytosol] + NH3 [cytosol]
   Genes: AOC2

25. (No2)
   pmet_HMR_4428 [cytosol] + 0.00016057 prot_P19113 [extracellular] => CO2 [cytosol] + histamine [cytosol]
   Genes: HDC

26. (No1)
   histidine [cytosol] + 1.0893e-06 prot_P42357 [extracellular] => H+ [cytosol] + NH3 [cytosol] + urocanate [cytosol]
   Genes: HAL

27. (No1)
   H2O [cytosol] + urocanate [cytosol] + 6.9502e-05 prot_Q96N76 [extracellular] => 4-imidazolone-5-propanoate [cytosol]
   Genes: UROC1

28. (No1)
   4-imidazolone-5-propanoate [cytosol] + H2O [cytosol] + 6.1728e-07 prot_Q96NU7 [extracellular] => H+ [cytosol] + N-formimino-L-glutamate [cytosol]
   Genes: AMDHD1

29. (reversible) (No1)
   H+ [cytosol] + N-formimino-L-glutamate [cytosol] + THF [cytosol] + 0.014393 prot_O95954 [extracellular] => 5-formiminotetrahydrofolate [cytosol] + glutamate [cytosol]
   Genes: FTCD

30. (No1)
   5-formiminotetrahydrofolate [cytosol] + glutamate [cytosol] + 0.014393 prot_O95954 [extracellular] => H+ [cytosol] + N-formimino-L-glutamate [cytosol] + THF [cytosol]
   Genes: FTCD

31. (reversible) (arm)
   glutamate + glycine + S-[2-carboxy-1-(1H-imidazol-4-yl)ethyl]-L-cysteine => pmet_HMR_5336_REV  (cytosol)
   Genes: SIRT2 or SIRT6 or ACER3 or SIRT1 or SIRT5 or OARD1 or ACY3 or MACROD1 or NAAA or SIRT3 or NTAQ1 or NTAN1 or MACROD2 or SIRT7 or ENSG00000275779 or ENSG00000283100

32. (reversible) (No1)
   1.6614e-07 prot_Q8IXJ6 [extracellular] + pmet_HMR_5336_REV [cytosol] => 2 H+ [cytosol] + H2O [cytosol] + S-[2-carboxy-1-(1H-imidazol-4-yl)ethyl]glutathione [cytosol]
   Genes: SIRT2

33. (arm)
   2 H+ + H2O + S-[2-carboxy-1-(1H-imidazol-4-yl)ethyl]glutathione => pmet_HMR_5336  (cytosol)
   Genes: SIRT2 or SIRT6 or ACER3 or SIRT1 or SIRT5 or OARD1 or ACY3 or MACROD1 or NAAA or SIRT3 or NTAQ1 or NTAN1 or MACROD2 or SIRT7 or ENSG00000275779 or ENSG00000283100

34. (No1)
   pmet_HMR_5336 [cytosol] + 1.6614e-07 prot_Q8IXJ6 [extracellular] => glutamate [cytosol] + glycine [cytosol] + S-[2-carboxy-1-(1H-imidazol-4-yl)ethyl]-L-cysteine [cytosol]
   Genes: SIRT2

35. (arm)
   acetyl-CoA + S-[2-carboxy-1-(1H-imidazol-4-yl)ethyl]-L-cysteine => pmet_HMR_5338  (cytosol)
   Genes: ELOVL5 or ELOVL1 or ELOVL4 or ELOVL3 or ELOVL7 or ELOVL6 or ELOVL2

36. (No1)
   pmet_HMR_5338 [cytosol] + 7.215e-06 prot_Q9NYP7 [extracellular] => CoA [cytosol] + H+ [cytosol] + N-acetyl-S-[2-carboxy-1-(1H-imidazol-4-yl)ethyl]-L-cysteine [cytosol]
   Genes: ELOVL5

37. (arm)
   H2O + N-acetyl-S-[2-carboxy-1-(1H-imidazol-4-yl)ethyl]-L-cysteine => pmet_HMR_5339  (cytosol)
   Genes: SIRT2 or SIRT6 or ACER3 or SIRT1 or SIRT5 or OARD1 or ACY3 or MACROD1 or NAAA or SIRT3 or NTAQ1 or NTAN1 or MACROD2 or SIRT7 or ENSG00000275779 or ENSG00000283100

38. (No1)
   1.6614e-07 prot_Q8IXJ6 [extracellular] + pmet_HMR_5339 [cytosol] => acetate [cytosol] + S-[2-carboxy-1-(1H-imidazol-4-yl)ethyl]-L-cysteine [cytosol]
   Genes: SIRT2

39. (reversible) (arm)
   acetate + S-[2-carboxy-1-(1H-imidazol-4-yl)ethyl]-L-cysteine => pmet_HMR_5339_REV  (cytosol)
   Genes: SIRT2 or SIRT6 or ACER3 or SIRT1 or SIRT5 or OARD1 or ACY3 or MACROD1 or NAAA or SIRT3 or NTAQ1 or NTAN1 or MACROD2 or SIRT7 or ENSG00000275779 or ENSG00000283100

40. (reversible) (No1)
   5.8603e-06 prot_Q8IXJ6 [extracellular] + pmet_HMR_5339_REV [cytosol] => H2O [cytosol] + N-acetyl-S-[2-carboxy-1-(1H-imidazol-4-yl)ethyl]-L-cysteine [cytosol]
   Genes: SIRT2

41. (reversible) (No2)
   5.8603e-06 prot_Q8N6T7 [extracellular] + pmet_HMR_5339_REV [cytosol] => H2O [cytosol] + N-acetyl-S-[2-carboxy-1-(1H-imidazol-4-yl)ethyl]-L-cysteine [cytosol]
   Genes: SIRT6

42. (reversible) (No3)
   5.8603e-06 prot_Q9NUN7 [extracellular] + pmet_HMR_5339_REV [cytosol] => H2O [cytosol] + N-acetyl-S-[2-carboxy-1-(1H-imidazol-4-yl)ethyl]-L-cysteine [cytosol]
   Genes: ACER3

43. (reversible) (No4)
   5.8603e-06 prot_Q96EB6 [extracellular] + pmet_HMR_5339_REV [cytosol] => H2O [cytosol] + N-acetyl-S-[2-carboxy-1-(1H-imidazol-4-yl)ethyl]-L-cysteine [cytosol]
   Genes: SIRT1

44. (reversible) (No5)
   5.8603e-06 prot_Q9NXA8 [extracellular] + pmet_HMR_5339_REV [cytosol] => H2O [cytosol] + N-acetyl-S-[2-carboxy-1-(1H-imidazol-4-yl)ethyl]-L-cysteine [cytosol]
   Genes: SIRT5

45. (reversible) (No6)
   5.8603e-06 prot_Q9Y530 [extracellular] + pmet_HMR_5339_REV [cytosol] => H2O [cytosol] + N-acetyl-S-[2-carboxy-1-(1H-imidazol-4-yl)ethyl]-L-cysteine [cytosol]
   Genes: OARD1

46. (reversible) (No7)
   9.1676e-05 prot_Q96HD9 [extracellular] + pmet_HMR_5339_REV [cytosol] => H2O [cytosol] + N-acetyl-S-[2-carboxy-1-(1H-imidazol-4-yl)ethyl]-L-cysteine [cytosol]
   Genes: ACY3

47. (reversible) (No8)
   5.8603e-06 prot_Q9BQ69 [extracellular] + pmet_HMR_5339_REV [cytosol] => H2O [cytosol] + N-acetyl-S-[2-carboxy-1-(1H-imidazol-4-yl)ethyl]-L-cysteine [cytosol]
   Genes: MACROD1

48. (reversible) (No9)
   5.8603e-06 prot_Q02083 [extracellular] + pmet_HMR_5339_REV [cytosol] => H2O [cytosol] + N-acetyl-S-[2-carboxy-1-(1H-imidazol-4-yl)ethyl]-L-cysteine [cytosol]
   Genes: NAAA

49. (reversible) (No10)
   5.8603e-06 prot_Q9NTG7 [extracellular] + pmet_HMR_5339_REV [cytosol] => H2O [cytosol] + N-acetyl-S-[2-carboxy-1-(1H-imidazol-4-yl)ethyl]-L-cysteine [cytosol]
   Genes: SIRT3

50. (reversible) (No11)
   5.8603e-06 prot_Q96HA8 [extracellular] + pmet_HMR_5339_REV [cytosol] => H2O [cytosol] + N-acetyl-S-[2-carboxy-1-(1H-imidazol-4-yl)ethyl]-L-cysteine [cytosol]
   Genes: NTAQ1

51. (reversible) (No12)
   5.8603e-06 prot_Q96AB6 [extracellular] + pmet_HMR_5339_REV [cytosol] => H2O [cytosol] + N-acetyl-S-[2-carboxy-1-(1H-imidazol-4-yl)ethyl]-L-cysteine [cytosol]
   Genes: NTAN1

52. (reversible) (No13)
   5.8603e-06 prot_A1Z1Q3 [extracellular] + pmet_HMR_5339_REV [cytosol] => H2O [cytosol] + N-acetyl-S-[2-carboxy-1-(1H-imidazol-4-yl)ethyl]-L-cysteine [cytosol]
   Genes: MACROD2

53. (reversible) (No14)
   5.8603e-06 prot_Q9NRC8 [extracellular] + pmet_HMR_5339_REV [cytosol] => H2O [cytosol] + N-acetyl-S-[2-carboxy-1-(1H-imidazol-4-yl)ethyl]-L-cysteine [cytosol]
   Genes: SIRT7

54. (arm)
   H2O + S-[2-carboxy-1-(1H-imidazol-4-yl)ethyl]-L-cysteine => pmet_HMR_5340  (cytosol)
   Genes: SIRT2 or SIRT6 or ACER3 or SIRT1 or SIRT5 or OARD1 or ACY3 or MACROD1 or NAAA or SIRT3 or NTAQ1 or NTAN1 or MACROD2 or SIRT7 or ENSG00000275779 or ENSG00000283100

55. (No1)
   1.6614e-07 prot_Q8IXJ6 [extracellular] + pmet_HMR_5340 [cytosol] => NH4+ [cytosol] + S-[2-carboxy-1-(1H-imidazol-4-yl)ethyl]-3-thiolactate [cytosol]
   Genes: SIRT2

56. (No2)
   1.6614e-07 prot_Q8N6T7 [extracellular] + pmet_HMR_5340 [cytosol] => NH4+ [cytosol] + S-[2-carboxy-1-(1H-imidazol-4-yl)ethyl]-3-thiolactate [cytosol]
   Genes: SIRT6

57. (No3)
   1.6614e-07 prot_Q9NUN7 [extracellular] + pmet_HMR_5340 [cytosol] => NH4+ [cytosol] + S-[2-carboxy-1-(1H-imidazol-4-yl)ethyl]-3-thiolactate [cytosol]
   Genes: ACER3

58. (No4)
   1.6614e-07 prot_Q96EB6 [extracellular] + pmet_HMR_5340 [cytosol] => NH4+ [cytosol] + S-[2-carboxy-1-(1H-imidazol-4-yl)ethyl]-3-thiolactate [cytosol]
   Genes: SIRT1

59. (No5)
   1.6614e-07 prot_Q9NXA8 [extracellular] + pmet_HMR_5340 [cytosol] => NH4+ [cytosol] + S-[2-carboxy-1-(1H-imidazol-4-yl)ethyl]-3-thiolactate [cytosol]
   Genes: SIRT5

60. (No6)
   1.6614e-07 prot_Q9Y530 [extracellular] + pmet_HMR_5340 [cytosol] => NH4+ [cytosol] + S-[2-carboxy-1-(1H-imidazol-4-yl)ethyl]-3-thiolactate [cytosol]
   Genes: OARD1

61. (No7)
   9.1676e-05 prot_Q96HD9 [extracellular] + pmet_HMR_5340 [cytosol] => NH4+ [cytosol] + S-[2-carboxy-1-(1H-imidazol-4-yl)ethyl]-3-thiolactate [cytosol]
   Genes: ACY3

62. (No8)
   1.6614e-07 prot_Q9BQ69 [extracellular] + pmet_HMR_5340 [cytosol] => NH4+ [cytosol] + S-[2-carboxy-1-(1H-imidazol-4-yl)ethyl]-3-thiolactate [cytosol]
   Genes: MACROD1

63. (No9)
   1.6614e-07 prot_Q02083 [extracellular] + pmet_HMR_5340 [cytosol] => NH4+ [cytosol] + S-[2-carboxy-1-(1H-imidazol-4-yl)ethyl]-3-thiolactate [cytosol]
   Genes: NAAA

64. (No10)
   1.6614e-07 prot_Q9NTG7 [extracellular] + pmet_HMR_5340 [cytosol] => NH4+ [cytosol] + S-[2-carboxy-1-(1H-imidazol-4-yl)ethyl]-3-thiolactate [cytosol]
   Genes: SIRT3

65. (No11)
   1.6614e-07 prot_Q96HA8 [extracellular] + pmet_HMR_5340 [cytosol] => NH4+ [cytosol] + S-[2-carboxy-1-(1H-imidazol-4-yl)ethyl]-3-thiolactate [cytosol]
   Genes: NTAQ1

66. (No12)
   1.6614e-07 prot_Q96AB6 [extracellular] + pmet_HMR_5340 [cytosol] => NH4+ [cytosol] + S-[2-carboxy-1-(1H-imidazol-4-yl)ethyl]-3-thiolactate [cytosol]
   Genes: NTAN1

67. (No13)
   1.6614e-07 prot_A1Z1Q3 [extracellular] + pmet_HMR_5340 [cytosol] => NH4+ [cytosol] + S-[2-carboxy-1-(1H-imidazol-4-yl)ethyl]-3-thiolactate [cytosol]
   Genes: MACROD2

68. (No14)
   1.6614e-07 prot_Q9NRC8 [extracellular] + pmet_HMR_5340 [cytosol] => NH4+ [cytosol] + S-[2-carboxy-1-(1H-imidazol-4-yl)ethyl]-3-thiolactate [cytosol]
   Genes: SIRT7

69. (No2)
   1.6614e-07 prot_Q8N6T7 [extracellular] + pmet_HMR_5339 [cytosol] => acetate [cytosol] + S-[2-carboxy-1-(1H-imidazol-4-yl)ethyl]-L-cysteine [cytosol]
   Genes: SIRT6

70. (No3)
   1.6614e-07 prot_Q9NUN7 [extracellular] + pmet_HMR_5339 [cytosol] => acetate [cytosol] + S-[2-carboxy-1-(1H-imidazol-4-yl)ethyl]-L-cysteine [cytosol]
   Genes: ACER3

71. (No4)
   1.6614e-07 prot_Q96EB6 [extracellular] + pmet_HMR_5339 [cytosol] => acetate [cytosol] + S-[2-carboxy-1-(1H-imidazol-4-yl)ethyl]-L-cysteine [cytosol]
   Genes: SIRT1

72. (No5)
   1.6614e-07 prot_Q9NXA8 [extracellular] + pmet_HMR_5339 [cytosol] => acetate [cytosol] + S-[2-carboxy-1-(1H-imidazol-4-yl)ethyl]-L-cysteine [cytosol]
   Genes: SIRT5

73. (No6)
   1.6614e-07 prot_Q9Y530 [extracellular] + pmet_HMR_5339 [cytosol] => acetate [cytosol] + S-[2-carboxy-1-(1H-imidazol-4-yl)ethyl]-L-cysteine [cytosol]
   Genes: OARD1

74. (No7)
   9.1676e-05 prot_Q96HD9 [extracellular] + pmet_HMR_5339 [cytosol] => acetate [cytosol] + S-[2-carboxy-1-(1H-imidazol-4-yl)ethyl]-L-cysteine [cytosol]
   Genes: ACY3

75. (No8)
   1.6614e-07 prot_Q9BQ69 [extracellular] + pmet_HMR_5339 [cytosol] => acetate [cytosol] + S-[2-carboxy-1-(1H-imidazol-4-yl)ethyl]-L-cysteine [cytosol]
   Genes: MACROD1

76. (No9)
   1.6614e-07 prot_Q02083 [extracellular] + pmet_HMR_5339 [cytosol] => acetate [cytosol] + S-[2-carboxy-1-(1H-imidazol-4-yl)ethyl]-L-cysteine [cytosol]
   Genes: NAAA

77. (No10)
   1.6614e-07 prot_Q9NTG7 [extracellular] + pmet_HMR_5339 [cytosol] => acetate [cytosol] + S-[2-carboxy-1-(1H-imidazol-4-yl)ethyl]-L-cysteine [cytosol]
   Genes: SIRT3

78. (No11)
   1.6614e-07 prot_Q96HA8 [extracellular] + pmet_HMR_5339 [cytosol] => acetate [cytosol] + S-[2-carboxy-1-(1H-imidazol-4-yl)ethyl]-L-cysteine [cytosol]
   Genes: NTAQ1

79. (No12)
   1.6614e-07 prot_Q96AB6 [extracellular] + pmet_HMR_5339 [cytosol] => acetate [cytosol] + S-[2-carboxy-1-(1H-imidazol-4-yl)ethyl]-L-cysteine [cytosol]
   Genes: NTAN1

80. (No13)
   1.6614e-07 prot_A1Z1Q3 [extracellular] + pmet_HMR_5339 [cytosol] => acetate [cytosol] + S-[2-carboxy-1-(1H-imidazol-4-yl)ethyl]-L-cysteine [cytosol]
   Genes: MACROD2

81. (No14)
   1.6614e-07 prot_Q9NRC8 [extracellular] + pmet_HMR_5339 [cytosol] => acetate [cytosol] + S-[2-carboxy-1-(1H-imidazol-4-yl)ethyl]-L-cysteine [cytosol]
   Genes: SIRT7

82. (No2)
   pmet_HMR_5338 [cytosol] + 7.215e-06 prot_Q9BW60 [extracellular] => CoA [cytosol] + H+ [cytosol] + N-acetyl-S-[2-carboxy-1-(1H-imidazol-4-yl)ethyl]-L-cysteine [cytosol]
   Genes: ELOVL1

83. (No3)
   pmet_HMR_5338 [cytosol] + 7.215e-06 prot_Q9GZR5 [extracellular] => CoA [cytosol] + H+ [cytosol] + N-acetyl-S-[2-carboxy-1-(1H-imidazol-4-yl)ethyl]-L-cysteine [cytosol]
   Genes: ELOVL4

84. (No4)
   pmet_HMR_5338 [cytosol] + 7.215e-06 prot_Q9HB03 [extracellular] => CoA [cytosol] + H+ [cytosol] + N-acetyl-S-[2-carboxy-1-(1H-imidazol-4-yl)ethyl]-L-cysteine [cytosol]
   Genes: ELOVL3

85. (No5)
   pmet_HMR_5338 [cytosol] + 7.215e-06 prot_A1L3X0 [extracellular] => CoA [cytosol] + H+ [cytosol] + N-acetyl-S-[2-carboxy-1-(1H-imidazol-4-yl)ethyl]-L-cysteine [cytosol]
   Genes: ELOVL7

86. (No6)
   pmet_HMR_5338 [cytosol] + 7.215e-06 prot_Q9H5J4 [extracellular] => CoA [cytosol] + H+ [cytosol] + N-acetyl-S-[2-carboxy-1-(1H-imidazol-4-yl)ethyl]-L-cysteine [cytosol]
   Genes: ELOVL6

87. (No7)
   pmet_HMR_5338 [cytosol] + 7.215e-06 prot_Q9NXB9 [extracellular] => CoA [cytosol] + H+ [cytosol] + N-acetyl-S-[2-carboxy-1-(1H-imidazol-4-yl)ethyl]-L-cysteine [cytosol]
   Genes: ELOVL2

88. (No2)
   pmet_HMR_5336 [cytosol] + 1.6614e-07 prot_Q8N6T7 [extracellular] => glutamate [cytosol] + glycine [cytosol] + S-[2-carboxy-1-(1H-imidazol-4-yl)ethyl]-L-cysteine [cytosol]
   Genes: SIRT6

89. (No3)
   pmet_HMR_5336 [cytosol] + 1.6614e-07 prot_Q9NUN7 [extracellular] => glutamate [cytosol] + glycine [cytosol] + S-[2-carboxy-1-(1H-imidazol-4-yl)ethyl]-L-cysteine [cytosol]
   Genes: ACER3

90. (No4)
   pmet_HMR_5336 [cytosol] + 1.6614e-07 prot_Q96EB6 [extracellular] => glutamate [cytosol] + glycine [cytosol] + S-[2-carboxy-1-(1H-imidazol-4-yl)ethyl]-L-cysteine [cytosol]
   Genes: SIRT1

91. (No5)
   pmet_HMR_5336 [cytosol] + 1.6614e-07 prot_Q9NXA8 [extracellular] => glutamate [cytosol] + glycine [cytosol] + S-[2-carboxy-1-(1H-imidazol-4-yl)ethyl]-L-cysteine [cytosol]
   Genes: SIRT5

92. (No6)
   pmet_HMR_5336 [cytosol] + 1.6614e-07 prot_Q9Y530 [extracellular] => glutamate [cytosol] + glycine [cytosol] + S-[2-carboxy-1-(1H-imidazol-4-yl)ethyl]-L-cysteine [cytosol]
   Genes: OARD1

93. (No7)
   9.1676e-05 prot_Q96HD9 [extracellular] + pmet_HMR_5336 [cytosol] => glutamate [cytosol] + glycine [cytosol] + S-[2-carboxy-1-(1H-imidazol-4-yl)ethyl]-L-cysteine [cytosol]
   Genes: ACY3

94. (No8)
   pmet_HMR_5336 [cytosol] + 1.6614e-07 prot_Q9BQ69 [extracellular] => glutamate [cytosol] + glycine [cytosol] + S-[2-carboxy-1-(1H-imidazol-4-yl)ethyl]-L-cysteine [cytosol]
   Genes: MACROD1

95. (No9)
   pmet_HMR_5336 [cytosol] + 1.6614e-07 prot_Q02083 [extracellular] => glutamate [cytosol] + glycine [cytosol] + S-[2-carboxy-1-(1H-imidazol-4-yl)ethyl]-L-cysteine [cytosol]
   Genes: NAAA

96. (No10)
   pmet_HMR_5336 [cytosol] + 1.6614e-07 prot_Q9NTG7 [extracellular] => glutamate [cytosol] + glycine [cytosol] + S-[2-carboxy-1-(1H-imidazol-4-yl)ethyl]-L-cysteine [cytosol]
   Genes: SIRT3

97. (No11)
   pmet_HMR_5336 [cytosol] + 1.6614e-07 prot_Q96HA8 [extracellular] => glutamate [cytosol] + glycine [cytosol] + S-[2-carboxy-1-(1H-imidazol-4-yl)ethyl]-L-cysteine [cytosol]
   Genes: NTAQ1

98. (No12)
   pmet_HMR_5336 [cytosol] + 1.6614e-07 prot_Q96AB6 [extracellular] => glutamate [cytosol] + glycine [cytosol] + S-[2-carboxy-1-(1H-imidazol-4-yl)ethyl]-L-cysteine [cytosol]
   Genes: NTAN1

99. (No13)
   pmet_HMR_5336 [cytosol] + 1.6614e-07 prot_A1Z1Q3 [extracellular] => glutamate [cytosol] + glycine [cytosol] + S-[2-carboxy-1-(1H-imidazol-4-yl)ethyl]-L-cysteine [cytosol]
   Genes: MACROD2

100. (No14)
   pmet_HMR_5336 [cytosol] + 1.6614e-07 prot_Q9NRC8 [extracellular] => glutamate [cytosol] + glycine [cytosol] + S-[2-carboxy-1-(1H-imidazol-4-yl)ethyl]-L-cysteine [cytosol]
   Genes: SIRT7

101. (reversible) (arm)
   S-[2-carboxy-1-(1H-imidazol-4-yl)ethyl]glutathione => pmet_HMR_5337_REV  (cytosol)
   Genes: COX10 or ARID4B or DHDDS or UBIAD1 or TYW2

102. (reversible) (No1)
   2.8935e-08 prot_Q12887 [extracellular] + pmet_HMR_5337_REV [cytosol] => GSH [cytosol] + urocanate [cytosol]
   Genes: COX10

103. (arm)
   GSH + urocanate => pmet_HMR_5337  (cytosol)
   Genes: COX10 or ARID4B or DHDDS or UBIAD1 or TYW2

104. (No1)
   pmet_HMR_5337 [cytosol] + 2.0276e-07 prot_Q12887 [extracellular] => S-[2-carboxy-1-(1H-imidazol-4-yl)ethyl]glutathione [cytosol]
   Genes: COX10

105. (No2)
   pmet_HMR_5337 [cytosol] + 2.0276e-07 prot_Q4LE39 [extracellular] => S-[2-carboxy-1-(1H-imidazol-4-yl)ethyl]glutathione [cytosol]
   Genes: ARID4B

106. (No3)
   pmet_HMR_5337 [cytosol] + 2.0276e-07 prot_Q86SQ9 [extracellular] => S-[2-carboxy-1-(1H-imidazol-4-yl)ethyl]glutathione [cytosol]
   Genes: DHDDS

107. (No4)
   pmet_HMR_5337 [cytosol] + 2.0276e-07 prot_Q9Y5Z9 [extracellular] => S-[2-carboxy-1-(1H-imidazol-4-yl)ethyl]glutathione [cytosol]
   Genes: UBIAD1

108. (No5)
   pmet_HMR_5337 [cytosol] + 2.0276e-07 prot_Q53H54 [extracellular] => S-[2-carboxy-1-(1H-imidazol-4-yl)ethyl]glutathione [cytosol]
   Genes: TYW2

109. (reversible) (No2)
   2.8935e-08 prot_Q4LE39 [extracellular] + pmet_HMR_5337_REV [cytosol] => GSH [cytosol] + urocanate [cytosol]
   Genes: ARID4B

110. (reversible) (No3)
   2.8935e-08 prot_Q86SQ9 [extracellular] + pmet_HMR_5337_REV [cytosol] => GSH [cytosol] + urocanate [cytosol]
   Genes: DHDDS

111. (reversible) (No4)
   2.8935e-08 prot_Q9Y5Z9 [extracellular] + pmet_HMR_5337_REV [cytosol] => GSH [cytosol] + urocanate [cytosol]
   Genes: UBIAD1

112. (reversible) (No5)
   2.8935e-08 prot_Q53H54 [extracellular] + pmet_HMR_5337_REV [cytosol] => GSH [cytosol] + urocanate [cytosol]
   Genes: TYW2

113. (reversible) (No2)
   1.6614e-07 prot_Q8N6T7 [extracellular] + pmet_HMR_5336_REV [cytosol] => 2 H+ [cytosol] + H2O [cytosol] + S-[2-carboxy-1-(1H-imidazol-4-yl)ethyl]glutathione [cytosol]
   Genes: SIRT6

114. (reversible) (No3)
   1.6614e-07 prot_Q9NUN7 [extracellular] + pmet_HMR_5336_REV [cytosol] => 2 H+ [cytosol] + H2O [cytosol] + S-[2-carboxy-1-(1H-imidazol-4-yl)ethyl]glutathione [cytosol]
   Genes: ACER3

115. (reversible) (No4)
   1.6614e-07 prot_Q96EB6 [extracellular] + pmet_HMR_5336_REV [cytosol] => 2 H+ [cytosol] + H2O [cytosol] + S-[2-carboxy-1-(1H-imidazol-4-yl)ethyl]glutathione [cytosol]
   Genes: SIRT1

116. (reversible) (No5)
   1.6614e-07 prot_Q9NXA8 [extracellular] + pmet_HMR_5336_REV [cytosol] => 2 H+ [cytosol] + H2O [cytosol] + S-[2-carboxy-1-(1H-imidazol-4-yl)ethyl]glutathione [cytosol]
   Genes: SIRT5

117. (reversible) (No6)
   1.6614e-07 prot_Q9Y530 [extracellular] + pmet_HMR_5336_REV [cytosol] => 2 H+ [cytosol] + H2O [cytosol] + S-[2-carboxy-1-(1H-imidazol-4-yl)ethyl]glutathione [cytosol]
   Genes: OARD1

118. (reversible) (No7)
   9.1676e-05 prot_Q96HD9 [extracellular] + pmet_HMR_5336_REV [cytosol] => 2 H+ [cytosol] + H2O [cytosol] + S-[2-carboxy-1-(1H-imidazol-4-yl)ethyl]glutathione [cytosol]
   Genes: ACY3

119. (reversible) (No8)
   1.6614e-07 prot_Q9BQ69 [extracellular] + pmet_HMR_5336_REV [cytosol] => 2 H+ [cytosol] + H2O [cytosol] + S-[2-carboxy-1-(1H-imidazol-4-yl)ethyl]glutathione [cytosol]
   Genes: MACROD1

120. (reversible) (No9)
   1.6614e-07 prot_Q02083 [extracellular] + pmet_HMR_5336_REV [cytosol] => 2 H+ [cytosol] + H2O [cytosol] + S-[2-carboxy-1-(1H-imidazol-4-yl)ethyl]glutathione [cytosol]
   Genes: NAAA

121. (reversible) (No10)
   1.6614e-07 prot_Q9NTG7 [extracellular] + pmet_HMR_5336_REV [cytosol] => 2 H+ [cytosol] + H2O [cytosol] + S-[2-carboxy-1-(1H-imidazol-4-yl)ethyl]glutathione [cytosol]
   Genes: SIRT3

122. (reversible) (No11)
   1.6614e-07 prot_Q96HA8 [extracellular] + pmet_HMR_5336_REV [cytosol] => 2 H+ [cytosol] + H2O [cytosol] + S-[2-carboxy-1-(1H-imidazol-4-yl)ethyl]glutathione [cytosol]
   Genes: NTAQ1

123. (reversible) (No12)
   1.6614e-07 prot_Q96AB6 [extracellular] + pmet_HMR_5336_REV [cytosol] => 2 H+ [cytosol] + H2O [cytosol] + S-[2-carboxy-1-(1H-imidazol-4-yl)ethyl]glutathione [cytosol]
   Genes: NTAN1

124. (reversible) (No13)
   1.6614e-07 prot_A1Z1Q3 [extracellular] + pmet_HMR_5336_REV [cytosol] => 2 H+ [cytosol] + H2O [cytosol] + S-[2-carboxy-1-(1H-imidazol-4-yl)ethyl]glutathione [cytosol]
   Genes: MACROD2

125. (reversible) (No14)
   1.6614e-07 prot_Q9NRC8 [extracellular] + pmet_HMR_5336_REV [cytosol] => 2 H+ [cytosol] + H2O [cytosol] + S-[2-carboxy-1-(1H-imidazol-4-yl)ethyl]glutathione [cytosol]
   Genes: SIRT7

126. (arm)
   H2O + imidazole-4-acetaldehyde + NAD+ => pmet_HMR_8786  (mitochondria)
   Genes: ALDH2 or ALDH1B1 or ALDH7A1

127. (No1)
   7.9365e-05 prot_P05091 [extracellular] + pmet_HMR_8786 [mitochondria] => 2 H+ [mitochondria] + imidazole-4-acetate [mitochondria] + NADH [mitochondria]
   Genes: ALDH2

128. (No2)
   7.9365e-05 prot_P30837 [extracellular] + pmet_HMR_8786 [mitochondria] => 2 H+ [mitochondria] + imidazole-4-acetate [mitochondria] + NADH [mitochondria]
   Genes: ALDH1B1

129. (No3)
   7.9365e-05 prot_P49419 [extracellular] + pmet_HMR_8786 [mitochondria] => 2 H+ [mitochondria] + imidazole-4-acetate [mitochondria] + NADH [mitochondria]
   Genes: ALDH7A1

Genes: DDC, HDC, HNMT, AOC1, MAOB, AOC3, AOC2, MAOA, ALDH3B1, ALDH3A1, ALDH3B2, ALDH1A3, HAL, FTCD, AMDHD1, UROC1, SIRT2, SIRT6, ACER3, SIRT1, SIRT5, OARD1, ACY3, MACROD1, NAAA, SIRT3, NTAQ1, NTAN1, MACROD2, SIRT7, ENSG00000275779, ENSG00000283100, COX10, ARID4B, DHDDS, UBIAD1, TYW2, ELOVL5, ELOVL1, ELOVL4, ELOVL3, ELOVL7, ELOVL6, ELOVL2, ALDH3A2, ALDH2, ALDH1B1, ALDH9A1, ALDH7A1

Subsystem: Histidine metabolism